Buchnera aphidicola str. APS (Acyrthosiphon pisum) (ModelSEED/ProjectNotebooks): genome-scale metabolic model of Buchnera aphidicola str. APS (Acyrthosiphon pisum)
File Buchnera aphidicola str. APS (Acyrthosiphon pisum).xml in the GitHub repository ModelSEED/ProjectNotebooks.

The model has 545 reactions, 597 metabolites and 328 genes. Metabolites by compartment: cytosol 570, extracellular space 27.
The model file names no subsystems; reactions are grouped by the subsystem or pathway that their identifiers have in BiGG, VMH, KEGG or MetaCyc, so a group may be only a fragment of its pathway.

Subsystems (reactions, genes):
- Reactions with no subsystem: 156, 130
- Purine metabolism: 29, 16
- Transport: 28, 25
- Exchange and demand reactions: 28, 0
- Pyrimidine metabolism: 26, 26
- Fatty acid biosynthesis: 23, 5
- Lipopolysaccharide biosynthesis: 18, 4
- Phenylalanine, tyrosine and tryptophan biosynthesis: 17, 16
- Cysteine and methionine metabolism: 12, 8
- Glycolysis / Gluconeogenesis: 12, 12
- Terpenoid backbone biosynthesis: 11, 7
- Glycine, serine and threonine metabolism: 10, 9
- Pantothenate and CoA biosynthesis: 10, 7
- Valine, leucine and isoleucine biosynthesis: 10, 7
- Histidine metabolism: 10, 8
- Pentose phosphate pathway: 10, 9
- Riboflavin metabolism: 9, 8
- Lysine biosynthesis: 9, 8
- Arginine and proline metabolism: 8, 7
- One carbon pool by folate: 7, 4
- Nicotinate and nicotinamide metabolism: 7, 5
- Porphyrin and chlorophyll metabolism: 7, 5
- Alanine, aspartate and glutamate metabolism: 6, 4
- Vitamin B6 metabolism: 5, 4
- Citrate cycle (TCA cycle): 5, 3
- Peptidoglycan biosynthesis: 5, 3
- Amino sugar and nucleotide sugar metabolism: 5, 4
- Valine, leucine and isoleucine degradation: 4, 1
- Streptomycin biosynthesis: 4, 2
- Folate biosynthesis: 3, 3
- Glutathione metabolism: 3, 4
- Pyruvate metabolism: 3, 2
- D-Glutamine and D-glutamate metabolism: 3, 3
- D-Alanine metabolism: 2, 3
- Sulfur metabolism: 2, 3
- Propanoate metabolism: 2, 2
- Thiamine metabolism: 2, 2
- Methane metabolism: 2, 2
- Carbon fixation in photosynthetic organisms: 2, 2
- Taurine and hypotaurine metabolism: 2, 2
- beta-Alanine metabolism: 2, 2
- Biotin metabolism: 2, 2
- Lipid A-core biosynthesis (E. coli K-12): 2, 1
- superpathway of histidine, purine, and pyrimidine biosynthesis: 1, 1
- Nitrogen metabolism: 1, 0
- Glycerolipid metabolism: 1, 1
- Lysine degradation: 1, 0
- pentose phosphate pathway (oxidative branch) I: 1, 1
- L-lysine biosynthesis I: 1, 1
- Fructose and mannose metabolism: 1, 1
- Tropane, piperidine and pyridine alkaloid biosynthesis: 1, 0
- Pentose and glucuronate interconversions: 1, 1
- rubber biosynthesis: 1, 1
- superoxide radicals degradation: 1, 1
- Ubiquinone and other terpenoid-quinone biosynthesis: 1, 1
- superpathway of (Kdo)2-lipid A biosynthesis: 1, 1
- L-leucine degradation I: 1, 1
- Phenylalanine metabolism: 1, 1
- sedoheptulose bisphosphate bypass: 1, 1
- Galactose metabolism: 1, 1
- ATP biosynthesis: 1, 8
- (aminomethyl)phosphonate degradation: 1, 1
- aminopropanol phosphate biosynthesis II: 1, 0
- glycerol degradation I: 1, 1
- L-isoleucine degradation I: 1, 1

Biomass reaction Biomass: 0.05 mRNA + 4.96032e-05 Fe2+ + 8.62664e-06 CMP + 7.12251e-05 K+ + 4.19604e-06 NAD + 3.54761e-06 FAD + 4.40917e-05 Cu2+ + 7.78089e-06 ACP + 6.96185e-06 S-Adenosyl-L-methionine + 3.63583e-06 CoA + 5.34188e-06 GTP + 1.70999e-05 Stearoylcardiolipin (B. subtilis) + 0.5 Protein + 1.49844e-05 core oligosaccharide lipid A + 6.94444e-05 Ca2+ + 1.12918e-05 Pyridoxal phosphate + 7.38771e-06 Riboflavin + 1.77809e-05 Isoheptadecanoylcardiolipin (B. subtilis) + 40 ATP + 1.77809e-05 Anteisoheptadecanoylcardiolipin (B. subtilis) + 5.05051e-05 Mn2+ + 6.07829e-06 5-Methyltetrahydrofolate + 40 H2O + 0.025 DNA + 7.93651e-05 Cl- + 6.27038e-06 Tetrahydrofolate + 6.92713e-06 CDP + 4.2735e-05 Zn2+ + 1.87688e-05 Spermidine + 5.78704e-06 CTP + 4.96032e-05 fe3 + 9.07771e-06 GSH + 5.89762e-06 10-Formyltetrahydrofolate + 7.67342e-06 GMP + 8.02826e-06 AMP + 0.000115741 Mg + 4.7081e-05 Co2+ + 1.57828e-05 PPi + 3.74869e-06 NADP + 3.15338e-05 Peptidoglycan polymer (n subunits) + 2.89352e-05 Sulfate + 6.76407e-05 Bactoprenyl diphosphate + 6.29882e-06 GDP => 7.78089e-06 apo-ACP + 40 H+ + 40 ADP + Biomass + 3.15338e-05 Peptidoglycan polymer (n-1 subunits) + 40 Phosphate